Lactobacillus fermentum MTCC 8711 (Tjmoutinho/Lactobacillus): Pantothenate and CoA biosynthesis
Organism: Limosilactobacillus fermentum MTCC 8711
10 reactions and 6 genes.
The model file names no subsystems; reactions are grouped by the subsystem or pathway that their identifiers have in BiGG, VMH, KEGG or MetaCyc, so a group may be only a fragment of its pathway.

1. ATP:dephospho-CoA 3'-phosphotransferase, EC 2.7.1.24
   ATP + Dephospho-CoA => ADP + CoA + H+  (cytosol)
   Genes: 1366052_._3_._peg_._2186

2. ATP:pantothenate 4'-phosphotransferase, EC 2.7.1.33
   ATP + PAN <=> ADP + H+ + 4-phosphopantothenate  (cytosol)
   Genes: 1366052_._3_._peg_._2668 or 1366052_._3_._peg_._2668

3. (R)-4'-Phosphopantothenate:L-cysteine ligase, EC 6.3.2.5
   CTP + L-Cysteine + 4-phosphopantothenate => PPi + CMP + 2 H+ + (R)-4'-Phosphopantothenoyl-L-cysteine  (cytosol)
   Genes: 1366052_._3_._peg_._2113

4. ATP:pantothenate 4'-phosphotransferase, EC 2.7.1.33
   ATP + N-Pantothenoylcysteine <=> ADP + H+ + (R)-4'-Phosphopantothenoyl-L-cysteine  (cytosol)
   Genes: 1366052_._3_._peg_._2668

5. N-[(R)-4'-Phosphopantothenoyl]-L-cysteine carboxy-lyase, EC 4.1.1.36
   H+ + (R)-4'-Phosphopantothenoyl-L-cysteine => CO2 + Phosphopantetheine  (cytosol)
   Genes: 1366052_._3_._peg_._2113 and 1366052_._3_._peg_._2113

6. ATP:pantothenate 4'-phosphotransferase, EC 2.7.1.33, 2.7.1.34
   ATP + Pantetheine <=> ADP + H+ + Phosphopantetheine  (cytosol)
   Genes: 1366052_._3_._peg_._2668

7. (R)-4'-Phosphopantothenate:L-cysteine ligase, EC 6.3.2.5, 6.3.2.51
   ATP + L-Cysteine + 4-phosphopantothenate => PPi + AMP + 2 H+ + (R)-4'-Phosphopantothenoyl-L-cysteine  (cytosol)
   Genes: 1366052_._3_._peg_._2113

8. (R)-Pantoate:NADP+ 2-oxidoreductase, EC 1.1.1.169
   NADP + Pantoate <=> NADPH + H+ + 2-Dehydropantoate  (cytosol)
   Genes: (1366052_._3_._peg_._1384 or 1366052_._3_._peg_._827) or (1366052_._3_._peg_._1384 or 1366052_._3_._peg_._827)

9. 5,10-Methylenetetrahydrofolate:3-methyl-2-oxobutanoate hydroxymethyltransferase, EC 2.1.2.11
   H2O + 3-Methyl-2-oxobutanoate + 5-10-Methylenetetrahydrofolate <=> Tetrahydrofolate + 2-Dehydropantoate  (cytosol)
   Genes: 1366052_._3_._peg_._536

10. CoA:apo-[acyl-carrier-protein] pantetheinephosphotransferase, EC 2.7.8.-, 2.7.8.7
   CoA + apo-ACP => Adenosine 3-5-bisphosphate + ACP  (cytosol)